A KEGG organism pathway
Organism: Tetragenococcus halophilus YJ1 (Prokaryotes > Bacteria > Bacilli > Tetragenococcus)
Genes are placed on KEGG's reference pathway by orthology. The organism may not use every step.

Reaction sequence 1:
Step 1: L-Glutamate => L-Glutamyl 5-phosphate. ATP + L-Glutamate <=> ADP + L-Glutamyl 5-phosphate (R00239, EC 2.7.2.11). Catalysed by glutamate 5-kinase: proB (GLW17_06740).
Step 2: L-Glutamyl 5-phosphate => L-Glutamate 5-semialdehyde. L-Glutamate 5-semialdehyde + Orthophosphate + NADP+ <=> L-Glutamyl 5-phosphate + NADPH + H+ (R03313, EC 1.2.1.41). Catalysed by glutamate-5-semialdehyde dehydrogenase: GLW17_06745.
Step 3: L-Glutamate 5-semialdehyde <=> (S)-1-Pyrroline-5-carboxylate. L-Glutamate 5-semialdehyde <=> (S)-1-Pyrroline-5-carboxylate + H2O (R03314). Non-enzymatic.
Step 4: (S)-1-Pyrroline-5-carboxylate <=> L-Proline. L-Proline + NADP+ <=> (S)-1-Pyrroline-5-carboxylate + NADPH + H+ (R01251, EC 1.5.1.2). Catalysed by pyrroline-5-carboxylate reductase: proC (GLW17_05955).

Further reactions:
- N4-Acetylaminobutanal => 4-Acetamidobutanoate. N4-Acetylaminobutanal + NAD+ + H2O <=> 4-Acetamidobutanoate + NADH + H+ (R05050, EC 1.2.1.3). Catalysed by aldehyde dehydrogenase (NAD+): GLW17_01075.
- (S)-1-Pyrroline-5-carboxylate <=> L-Proline. L-Proline + NAD+ <=> (S)-1-Pyrroline-5-carboxylate + NADH + H+ (R01248, EC 1.5.1.2). Catalysed by pyrroline-5-carboxylate reductase: proC.
- 4-Guanidinobutanamide => 4-Guanidinobutanoate. 4-Guanidinobutanamide + H2O <=> 4-Guanidinobutanoate + Ammonia (R03180, EC 3.5.1.4). Catalysed by amidase: GLW17_00260.
- 4-Aminobutyraldehyde => 4-Aminobutanoate. 4-Aminobutyraldehyde + NADP+ + H2O <=> 4-Aminobutanoate + NADPH + H+ (R01986, EC 1.2.1.3). Catalysed by aldehyde dehydrogenase (NAD+): GLW17_01075.
- 4-Aminobutyraldehyde => 4-Aminobutanoate. 4-Aminobutyraldehyde + NAD+ + H2O <=> 4-Aminobutanoate + NADH + H+ (R02549, EC 1.2.1.3). Catalysed by aldehyde dehydrogenase (NAD+): GLW17_01075.
- Putrescine => N-Acetylputrescine. Acetyl-CoA + Putrescine <=> CoA + N-Acetylputrescine (R01154, EC 2.3.1.57). Catalysed by diamine N-acetyltransferase: GLW17_09060.
- Creatinine => N-Methylhydantoin. Creatinine + H2O <=> N-Methylhydantoin + Ammonia (R02922, EC 3.5.4.21). Catalysed by cytosine/creatinine deaminase: GLW17_04270.
- L-1-Pyrroline-3-hydroxy-5-carboxylate => Hydroxyproline. Hydroxyproline + NAD+ <=> L-1-Pyrroline-3-hydroxy-5-carboxylate + NADH + H+ (R03291, EC 1.5.1.2). Catalysed by pyrroline-5-carboxylate reductase: proC.
- L-1-Pyrroline-3-hydroxy-5-carboxylate => Hydroxyproline. Hydroxyproline + NADP+ <=> L-1-Pyrroline-3-hydroxy-5-carboxylate + NADPH + H+ (R03293, EC 1.5.1.2). Catalysed by pyrroline-5-carboxylate reductase: proC.
- Peptide => L-Proline. Peptide + H2O <=> L-Proline + Peptide (R00135, EC 3.4.11.5). Catalysed by proline iminopeptidase: GLW17_07110.

The pathway described above: Arginine and proline metabolism - Tetragenococcus halophilus YJ1
KEGG pathway tey00330
Class: Metabolism > Amino acid metabolism

Modules complete in this genome:
- Proline biosynthesis, glutamate => proline (M00015)
